BiGGr 562_11479: Folate Metabolism
Organism: Escherichia coli (genome 562.11479)
7 reactions and 8 genes.
The model file names no subsystems; reactions are grouped by the subsystem or pathway that their identifiers have in BiGG, VMH, KEGG or MetaCyc, so a group may be only a fragment of its pathway.

1. Glycolaldehyde dehydrogenase, EC 1.2.1.21
   (Z)-1,2-ethenediol + H2O + NAD(1-) → glycolate + 2 hydron + NADH(2-)  (cytosol)
   Genes: FHEAKKOM_05028

2. methenyltetrahydrofolate cyclohydrolase, EC 1.5.1.15, 3.5.4.9
   H2O + (6R)-5,10-methenyltetrahydrofolate ⇌ (6R)-10-formyltetrahydrofolate(2-) + hydron  (cytosol)
   Genes: FHEAKKOM_00873
   Rhea 23700

3. formyltetrahydrofolate deformylase, EC 3.5.1.10
   (6R)-10-formyltetrahydrofolate(2-) + H2O → formate + hydron + (6S)-5,6,7,8-tetrahydrofolate(2-)  (cytosol)
   Genes: FHEAKKOM_00180
   Rhea 19833

4. formate-tetrahydrofolate ligase, EC 6.3.4.3
   ATP(4-) + formate + (6S)-5,6,7,8-tetrahydrofolate(2-) → (6R)-10-formyltetrahydrofolate(2-) + ADP(3-) + phosphate  (cytosol)
   Rhea 20221

5. Glycine Cleavage System, EC 1.4.4.2, 1.8.1.4, 2.1.2.10
   glycine + NAD(1-) + (6S)-5,6,7,8-tetrahydrofolate(2-) → CO2 + (6R)-5,10-methylenetetrahydrofolate(2-) + NADH(2-) + ammonium  (cytosol)
   Genes: FHEAKKOM_03319 and FHEAKKOM_03320 and FHEAKKOM_01320 and FHEAKKOM_03318
   Rhea 27758

6. methylenetetrahydrofolate dehydrogenase (NADP), EC 1.5.1.5
   (6R)-5,10-methylenetetrahydrofolate(2-) + NADP(3-) ⇌ (6R)-5,10-methenyltetrahydrofolate + NADPH(4-)  (cytosol)
   Genes: FHEAKKOM_00873
   Rhea 22812

7. Aminomethyltransferase, EC 2.1.2.10
   H2O + (6R)-5,10-methenyltetrahydrofolate → (6S)-5-formyltetrahydrofolate(2-) + hydron  (cytosol)
   Genes: FHEAKKOM_03708
   Rhea 34767